# Cardiolipin Biosynthesis CL(18:1(9Z)/22:6(4Z,7Z,10Z,13Z,16Z,19Z)/18:1(9Z)/18:4(6Z,9Z,12Z,15Z)) (SMP0655371)

Organism: Rattus norvegicus
Category: Metabolite Pathway / Metabolic

## Description
Cardiolipin (CL) is an important component of the inner mitochondrial membrane where it constitutes about 20% of the total lipid composition. It is essential for the optimal function of numerous enzymes that are involved in mitochondrial energy metabolism (Wikipedia). Cardiolipin biosynthesis occurs mainly in the mitochondria, but there also exists an alternative synthesis route for CDP-diacylglycerol that takes place in the endoplasmic reticulum. This second route may supplement this pathway. All membrane-localized enzymes are coloured dark green in the image. First, dihydroxyacetone phosphate (or glycerone phosphate) from glycolysis is used by the cytosolic enzyme glycerol-3-phosphate dehydrogenase [NAD(+)] to synthesize sn-glycerol 3-phosphate. Second, the mitochondrial outer membrane enzyme glycerol-3-phosphate acyltransferase esterifies an acyl-group to the sn-1 position of sn-glycerol 3-phosphate to form 1-acyl-sn-glycerol 3-phosphate (lysophosphatidic acid or LPA). Third, the enzyme 1-acyl-sn-glycerol-3-phosphate acyltransferase converts LPA into phosphatidic acid (PA or 1,2-diacyl-sn-glycerol 3-phosphate) by esterifying an acyl-group to the sn-2 position of the glycerol backbone. PA is then transferred to the inner mitochondrial membrane to continue cardiolipin synthesis. Fourth, magnesium-dependent phosphatidate cytidylyltransferase catalyzes the conversion of PA into CDP-diacylglycerol. Fifth, CDP-diacylglycerol--glycerol-3-phosphate 3-phosphatidyltransferase synthesizes phosphatidylglycerophosphate (PGP). Sixth, phosphatidylglycerophosphatase and protein-tyrosine phosphatase dephosphorylates PGP to form phosphatidylglycerol (PG). Last, cardiolipin synthase catalyzes the synthesis of cardiolipin by transferring a phosphatidyl group from a second CDP-diacylglycerol to PG. It requires a divalent metal cation cofactor.

## References
PMID 15057822, PMID 22673903, PMID 15489334, PMID 15632090